Pathway: Biosynthesis of nucleotide sugars - Sphingopyxis terrae subsp. terrae
KEGG pathway ster01250
Organism: Sphingopyxis terrae subsp. terrae (Prokaryotes > Bacteria > Alphaproteobacteria > Sphingopyxis)
Derived from the reference map by orthology, which does not show that the pathway is active here.
Class: Pathway map

## UDP-MurNAc biosynthesis, Fru-6P => UDP-MurNAc (module M00995, complete in this genome)
(1) D-Fructose 6-phosphate => D-Glucosamine 6-phosphate. L-Glutamine + D-Fructose 6-phosphate <=> L-Glutamate + D-Glucosamine 6-phosphate (R00768, EC 2.6.1.16). Catalysed by glutamine---fructose-6-phosphate transaminase (isomerizing): AOA14_17175.
(2) D-Glucosamine 6-phosphate => alpha-D-Glucosamine 1-phosphate. alpha-D-Glucosamine 1-phosphate <=> D-Glucosamine 6-phosphate (R02060, EC 5.4.2.10). Catalysed by phosphoglucosamine mutase: AOA14_14610.
(3) alpha-D-Glucosamine 1-phosphate => N-Acetyl-alpha-D-glucosamine 1-phosphate. Acetyl-CoA + alpha-D-Glucosamine 1-phosphate <=> CoA + N-Acetyl-alpha-D-glucosamine 1-phosphate (R05332, EC 2.3.1.157). Catalysed by bifunctional UDP-N-acetylglucosamine pyrophosphorylase / glucosamine-1-phosphate N-acetyltransferase: glmU (AOA14_17195).
(4) N-Acetyl-alpha-D-glucosamine 1-phosphate => UDP-N-acetyl-alpha-D-glucosamine. UTP + N-Acetyl-alpha-D-glucosamine 1-phosphate <=> Diphosphate + UDP-N-acetyl-alpha-D-glucosamine (R00416, EC 2.7.7.23). Catalysed by bifunctional UDP-N-acetylglucosamine pyrophosphorylase / glucosamine-1-phosphate N-acetyltransferase: glmU.
(5) UDP-N-acetyl-alpha-D-glucosamine => UDP-N-acetyl-3-(1-carboxyvinyl)-D-glucosamine. Phosphoenolpyruvate + UDP-N-acetyl-alpha-D-glucosamine <=> UDP-N-acetyl-3-(1-carboxyvinyl)-D-glucosamine + Orthophosphate (R00660, EC 2.5.1.7). Catalysed by UDP-N-acetylglucosamine 1-carboxyvinyltransferase: AOA14_12280.
(6) UDP-N-acetyl-3-(1-carboxyvinyl)-D-glucosamine => UDP-N-acetylmuramate. UDP-N-acetylmuramate + NAD+ <=> UDP-N-acetyl-3-(1-carboxyvinyl)-D-glucosamine + NADH + H+ (R03191, EC 1.3.1.98). Catalysed by UDP-N-acetylmuramate dehydrogenase: AOA14_01920. Alternatively: UDP-N-acetylmuramate + NADP+ <=> UDP-N-acetyl-3-(1-carboxyvinyl)-D-glucosamine + NADPH + H+ (R03192, EC 1.3.1.98). Catalysed by UDP-N-acetylmuramate dehydrogenase: AOA14_01920.

## GDP-Man biosynthesis, Fru-6P => GDP-Man (module M01000, complete in this genome)
(1) D-Fructose 6-phosphate <=> D-Mannose 6-phosphate. D-Mannose 6-phosphate <=> D-Fructose 6-phosphate (R00772, EC 5.3.1.8). Catalysed by mannose-6-phosphate isomerase: AOA14_13480, AOA14_16075.
(2) D-Mannose 6-phosphate <=> D-Mannose 1-phosphate (R01818, EC 5.4.2.8). Catalysed by phosphomannomutase: AOA14_07015.
(3) D-Mannose 1-phosphate => GDP-mannose. GTP + D-Mannose 1-phosphate <=> Diphosphate + GDP-mannose (R00885, EC 2.7.7.13). Catalysed by mannose-1-phosphate guanylyltransferase: AOA14_14520.

## UDP-GlcA/GalA biosynthesis, UDP-Glc => UDP-GlcA => UDP-GalA (module M00999, complete in this genome)
(1) UDP-glucose => UDP-glucuronate. UDP-glucose + H2O + 2 NAD+ <=> UDP-glucuronate + 2 NADH + 2 H+ (R00286, EC 1.1.1.22). Catalysed by UDPglucose 6-dehydrogenase: AOA14_13625.
(2) UDP-glucuronate <=> UDP-D-galacturonate (R01385, EC 5.1.3.6). Catalysed by UDP-glucuronate 4-epimerase: AOA14_13520.

## UDP-ManNAcA biosynthesis, UDP-GlcNAc => UDP-ManNAcA (module M01014, complete in this genome)
(1) UDP-N-acetyl-alpha-D-glucosamine <=> UDP-N-acetyl-D-mannosamine (R00420, EC 5.1.3.14). Catalysed by UDP-N-acetylglucosamine 2-epimerase (non-hydrolysing): AOA14_13490.
(2) UDP-N-acetyl-D-mannosamine => UDP-N-acetyl-D-mannosaminouronate. UDP-N-acetyl-D-mannosamine + 2 NAD+ + H2O <=> UDP-N-acetyl-D-mannosaminouronate + 2 NADH + 2 H+ (R03317, EC 1.1.1.336). Catalysed by UDP-N-acetyl-D-mannosaminuronic acid dehydrogenase: AOA14_13485.

## UDP-Glc biosynthesis, Glc => UDP-Glc (module M00549, partly present)
(1) alpha-D-Glucose => alpha-D-Glucose 6-phosphate. ATP + alpha-D-Glucose <=> ADP + alpha-D-Glucose 6-phosphate (R01786, EC 2.7.1.2). Catalysed by glucokinase: AOA14_13825.
(2) alpha-D-Glucose 6-phosphate => D-Glucose 1-phosphate. Reaction R00959. No gene is listed for this step.
(3) D-Glucose 1-phosphate => UDP-glucose. UTP + D-Glucose 1-phosphate <=> Diphosphate + UDP-glucose (R00289, EC 2.7.7.9). Catalysed by UTP--glucose-1-phosphate uridylyltransferase: AOA14_10090.

## UDP-GalNAcA biosynthesis, UDP-GlcNAc => UDP-GalNAcA (module M01036, partly present)
(1) UDP-N-acetyl-alpha-D-glucosamine => UDP-N-acetyl-2-amino-2-deoxy-D-glucuronate. UDP-N-acetyl-alpha-D-glucosamine + 2 NAD+ + H2O <=> UDP-N-acetyl-2-amino-2-deoxy-D-glucuronate + 2 NADH + 2 H+ (R00421, EC 1.1.1.136). Catalysed by UDP-N-acetyl-D-glucosamine/UDP-N-acetyl-D-galactosamine dehydrogenase: AOA14_13525.
(2) UDP-N-acetyl-2-amino-2-deoxy-D-glucuronate <=> UDP-N-acetyl-D-galactosaminuronic acid. Reaction R08706. No gene is listed for this step.
(3) From the substrate of step 1: UDP-N-acetyl-alpha-D-glucosamine <=> UDP-N-acetyl-D-galactosamine. Reaction R00418. No gene is listed for this step.
(4) UDP-N-acetyl-D-galactosamine => UDP-N-acetyl-D-galactosaminuronic acid. UDP-N-acetyl-D-galactosamine + 2 NAD+ + H2O <=> UDP-N-acetyl-D-galactosaminuronic acid + 2 NADH + 2 H+ (R06894, EC 1.1.1.-). Catalysed by UDP-N-acetyl-D-glucosamine/UDP-N-acetyl-D-galactosamine dehydrogenase: AOA14_13525.

## UDP-MurNAc biosynthesis, anhMurNAc => UDP-MurNAc (module M00996, partly present)
(1) 1,6-Anhydro-N-acetyl-beta-muramate => N-Acetylmuramic acid 6-phosphate. Reaction R12755. No gene is listed for this step.
(2) N-Acetylmuramic acid 6-phosphate => N-Acetylmuramate. Reaction R11785. No gene is listed for this step.
(3) N-Acetylmuramate => N-Acetylmuramic acid alpha-1-phosphate. N-Acetylmuramate + ATP <=> N-Acetylmuramic acid alpha-1-phosphate + ADP (R11024, EC 2.7.1.221). Catalysed by N-acetylmuramate 1-kinase: AOA14_02655.
(4) N-Acetylmuramic acid alpha-1-phosphate => UDP-N-acetylmuramate. N-Acetylmuramic acid alpha-1-phosphate + UTP <=> UDP-N-acetylmuramate + Diphosphate (R11025, EC 2.7.7.99). Catalysed by N-acetyl-alpha-D-muramate 1-phosphate uridylyltransferase: AOA14_02650.

## Further reactions
  UDP-N-acetyl-alpha-D-glucosamine => UDP-2-acetamido-4-dehydro-2,6-dideoxyglucose. UDP-N-acetyl-alpha-D-glucosamine <=> UDP-2-acetamido-4-dehydro-2,6-dideoxyglucose + H2O (R10266, EC 4.2.1.135). Catalysed by UDP-N-acetylglucosamine 4,6-dehydratase: AOA14_13575.
  alpha-D-Glucose 6-phosphate <=> D-Fructose 6-phosphate (R13199, EC 5.3.1.9). Catalysed by glucose-6-phosphate isomerase: AOA14_16590.
  N-Acetyl-D-glucosamine => N-Acetyl-alpha-D-glucosamine 1-phosphate. N-Acetyl-D-glucosamine + ATP <=> N-Acetyl-alpha-D-glucosamine 1-phosphate + ADP (R08968, EC 2.7.1.162, 2.7.1.-). Catalysed by N-acetylmuramate 1-kinase: AOA14_02655.
  D-Fructose => D-Fructose 6-phosphate. ATP + D-Fructose <=> ADP + D-Fructose 6-phosphate (R00760, EC 2.7.1.4). Catalysed by fructokinase: AOA14_16080.

## Modules complete in this genome
  UDP-GlcNAc biosynthesis, prokaryotes, Fru-6P => UDP-GlcNAc (M00909)
  UDP-MurNAc biosynthesis, Fru-6P => UDP-MurNAc (M00995)
  UDP-GlcA/GalA biosynthesis, UDP-Glc => UDP-GlcA => UDP-GalA (M00999)
  UDP-ManNAcA biosynthesis, UDP-GlcNAc => UDP-ManNAcA (M01014)
  GDP-Man biosynthesis, Fru-6P => GDP-Man (M01000)
